NAD metabolism in Staphylococcus aureus M0375
Subsystem of AGORA2 Staphylococcus aureus M0375, a genome-scale metabolic model of Staphylococcus aureus M0375, version 2.01. It holds 10 reactions and 8 genes.

1. NAD Kinase (NADK), EC 2.7.1.23
   ATP + NAD+ → ADP + H+ + NADP+  (cytosol)
   Genes: UI5_RS12735

2. NAD kinase (dTTP) (NADK2), EC 2.7.1.23
   dTTP + NAD+ → dTDP + H+ + NADP+  (cytosol)
   Genes: UI5_RS12735

3. Purine-Nucleoside Phosphorylase (PNP), EC 2.4.2.-, 2.4.2.1
   phosphate + N-Ribosylnicotinamide ⇌ H+ + Nicotinamide + alpha-D-Ribose 1-phosphate  (cytosol)
   Genes: UI5_RS07430 or UI5_RS10025

4. nicotinamidase (NNAM), EC 3.5.1.19
   H2O + Nicotinamide → Nicotinate + Ammonium  (cytosol)
   Genes: UI5_RS17705

5. NAPRTase (NAPRT), EC 2.4.2.11
   H+ + Nicotinate + 5-Phospho-alpha-D-ribose 1-diphosphate → Nicotinate D-ribonucleotide + Diphosphate  (cytosol)
   Genes: UI5_RS17630

6. Nicotinate-Nucleotide Adenylyltransferase (NNATr), EC 2.7.7.1, 2.7.7.18
   ATP + H+ + Nicotinate D-ribonucleotide → Deamino-NAD+ + Diphosphate  (cytosol)
   Genes: 1158528.3.2149_4.peg

7. NAD synthase (nh3) (NADS1), EC 6.3.1.5, 6.3.5.1
   ATP + Deamino-NAD+ + Ammonium → AMP + H+ + NAD+ + Diphosphate  (cytosol)
   Genes: 1158528.3.2457.peg

8. Nicotinate-nucleotide dimethylbenzimidazole phosphoribosyltransferase (NNDMBRT), EC 2.4.2.21
   5,6-Dimethylbenzimidazole + Nicotinate D-ribonucleotide → N1-(5-Phospho-alpha-D-ribosyl)-5,6-dimethylbenzimidazole + H+ + Nicotinate  (cytosol)

9. nucleotide phosphatase (NP1_r), EC 2.4.2.1
   H+ + Nicotinate + alpha-D-Ribose 1-phosphate ⇌ Nicotinate D-ribonucleoside + phosphate  (cytosol)
   Genes: UI5_RS10025 or UI5_RS07430

10. Nicotinate D-Ribonucleotide Phosphohydrolase (NT5C), EC 3.1.3.-, 3.1.3.5
   H2O + Nicotinate D-ribonucleotide → Nicotinate D-ribonucleoside + phosphate  (cytosol)
   Genes: UI5_RS06950